Cardiolipin Biosynthesis CL(14:0/15:1(11Z)/18:0/23:1(9Z)) (SMP0007990, PW008848)

Organism: Saccharomyces cerevisiae
Category: Metabolite Pathway / Metabolic

Summary
The biosynthesis of cardiolipin (CL) begins in the endoplasmic reticulum. Glycerone phosphate interacts with an NADPH resulting in the release of NADP and glycerol 3-phosphate. Glycerol 3-phosphate reacts with glycerol-3-phosphate O-acyltransferase resulting in the release of 1-acyl-sn-glycerol 3-phosphate (lysophosphatidic acid or LysoPA). The resulting compound reacts with an acyl-CoA via lysophosphatidate acyltransferase, resulting in the release of a phosphatidic acid (PA or 1,2-diacyl-sn-glycerol 3-phosphate). Phosphatidic acid is transported to the mitochondrial outer membrane. Once in, it gets transported into the mitochondrial inner membrane. The phosphatidic acid reacts with cytidine triphosphate through a phosphatidate cytidyltransferase resulting in the release of a CDP-diacylglycerol (CDP-DG). The resulting compound reacts with a glycerol 3-phosphate through a CDP-diacylglycerol-glycerol-3-phosphate 3-phosphatidyltransferase resulting in the release of cytidine monophosphate and phosphatidylglycerophosphate (PGP). PGP reacts with phosphatidylglycerophosphatase GEP4 resulting in the release of phosphatidylglycerol (PG). PG reacts with a CDP-DG through a cardiolipin synthase resulting in the release of CL and cytidine monophosphate. Cardiolipin remodelling begins with the removal of an acyl chain to form 1-monolysocardiolipin (1-MLCL) via the lipase Cld1p. This is followed by the enzyme Taz1p transferring an acyl chain from a phospholipid (e.g. phosphatidylcholine) to reform cardiolipin.

Steps
1. Hydrogen Ion + Glycerone phosphate + NADPH => NADP + Glycerol 3-phosphate
2. (2E)-Hexadecenoyl-CoA + Glycerol 3-phosphate => Coenzyme A + 1-palmitoylglycerol 3-phosphate; enzyme: Glycerol-3-phosphate O-acyltransferase (GPT2, SCT1)
3. Palmityl-CoA + 1-palmitoylglycerol 3-phosphate => Coenzyme A + PA(14:0/15:1(11Z)); enzyme: oleoyl-CoA: lysophosphatidate acyltransferase (LOA1, ALE1, TGL4, SLC1, TGL5)
4. Transport: PA(14:0/15:1(11Z)) [Mitochondrial Outer Membrane] => PA(14:0/15:1(11Z)) [Inner Membrane]; transporter: Ups1/Mdm35p heterodimer (UPS1, MDM35)
5. Transport: PA(14:0/15:1(11Z)) [Endoplasmic Reticulum] => PA(14:0/15:1(11Z)) [Mitochondrial Outer Membrane]; transporter: ERMES COMPLEX (MMM1, MDM12, MDM10, MDM34)
6. Cytidine triphosphate + PA(14:0/15:1(11Z)) + Hydrogen Ion => CDP-DG(14:0/15:1(11Z)) + Pyrophosphate; enzyme: Phosphatidate cytidylyltransferase (CDS1, TAM41); EC 2.7.7.41
7. CDP-DG(14:0/15:1(11Z)) + Glycerol 3-phosphate => Cytidine monophosphate + PGP(16:0/16:0) + Hydrogen Ion; enzyme: CDP-diacylglycerol--glycerol-3-phosphate 3-phosphatidyltransferase (PGS1); EC 2.7.8.5
8. Water + PGP(16:0/16:0) => PG(16:0/16:0) + Phosphate; enzyme: Phosphatidylglycerophosphatase GEP4, mitochondrial (GEP4); EC 3.1.3.27
9. PG(16:0/16:0) + CDP-DG(18:0/23:1(9Z)) => Cytidine monophosphate + CL(14:0/15:1(11Z)/18:0/23:1(9Z)) + Hydrogen Ion; enzyme: Cardiolipin synthase (CMP-forming) (CRD1); EC 2.7.8.41
10. CL(14:0/15:1(11Z)/18:0/23:1(9Z)) => CL(14:0/15:1(11Z)/18:0/23:1(9Z)) (the change is not specified)
11. CL(14:0/15:1(11Z)/18:0/23:1(9Z)) => 1-MLCL(0:0/16:0/16:0/16:0); enzyme: lipase Cldp1 (CENPK1137D_3078)
12. 1-MLCL(0:0/16:0/16:0/16:0) => 2-MLCL(16:0/16:0/16:0/0:0)
13. 2-MLCL(16:0/16:0/16:0/0:0) => 2-MLCL(16:0/16:0/16:0/0:0) (the change is not specified)
14. 2-MLCL(16:0/16:0/16:0/0:0) => CL(14:0/15:1(11Z)/18:0/23:1(9Z)); enzyme: transacylase Taz1p (CENPK1137D_1833)

Proteins
Glycerol-3-phosphate O-acyltransferase 2 (GPT2, P36148); Glycerol-3-phosphate O-acyltransferase 1 (SCT1, P32784); acyl-CoA:lyso-phospholipid acyltransferase (ALE1, Q08548); Probable 1-acyl-sn-glycerol-3-phosphate acyltransferase (SLC1, P33333); Lipase 4 (TGL4, P36165); Lysophosphatidic acid:oleoyl-CoA acyltransferase 1 (LOA1, Q06508); Lipase 5 (TGL5, Q12043); CDP-diacylglycerol--glycerol-3-phosphate 3-phosphatidyltransferase (PGS1, P25578); Phosphatidate cytidylyltransferase, mitochondrial (TAM41, P53230); Phosphatidylglycerophosphatase GEP4, mitochondrial (GEP4, P38812); Protein UPS1, mitochondrial (UPS1, Q05776); Mitochondrial distribution and morphology protein 34 (MDM34, P53083); Phosphatidate cytidylyltransferase (CDS1, P38221); Mitochondrial distribution and morphology protein 35 (MDM35, O60200); Maintenance of mitochondrial morphology protein 1 (MMM1, P41800); Mitochondrial distribution and morphology protein 10 (MDM10, P18409); Mitochondrial distribution and morphology protein 12 (MDM12, Q92328); Cardiolipin synthase (CMP-forming) (CRD1, Q07560); lipase Cldp1 (CENPK1137D_3078, N1P9W4); transacylase Taz1p (CENPK1137D_1833, N1NWI7)

Metabolites
(2E)-Hexadecenoyl-CoA; 1-MLCL(0:0/16:0/16:0/16:0); 1-palmitoylglycerol 3-phosphate; 2-MLCL(16:0/16:0/16:0/0:0); CDP-DG(14:0/15:1(11Z)); CDP-DG(18:0/23:1(9Z)); CL(14:0/15:1(11Z)/18:0/23:1(9Z)); Coenzyme A; Cytidine monophosphate; Cytidine triphosphate; Glycerol 3-phosphate; Glycerone phosphate; Hydrogen Ion; NADP; NADPH; PA(14:0/15:1(11Z)); PG(16:0/16:0); PGP(16:0/16:0); Palmityl-CoA; Phosphate; Pyrophosphate; Water

References
PMID 8196651, PMID 7961476, PMID 15210723, PMID 7476212, PMID 8789261, PMID 9169874, PMID 11544256, PMID 8196765, PMID 24374639, PMID 7608137, PMID 1332308, PMID 8972579, PMID 8203164